One subsystem of Path2Models BMID000000140214, a genome-scale metabolic model of Sulfurihydrogenibium azorense (strain Az-Fu1 / DSM 15241 / OCM 825): 21 reactions and 20 genes.
The model assigns no subsystems; reactions are grouped by the KEGG pathway of their KEGG reaction, so a group may be only a fragment of its pathway. Arrows are two-way because the pipeline did not curate directions.

1. 5,10-methylenetetrahydrofolate,NADPH:dUMP C-methyltransferase, EC 2.1.1.148
   H(+) + (6R)-5,10-methylenetetrahydrofolate + dUMP + NADPH ⇌ dTMP + NADP(+) + (6S)-5,6,7,8-tetrahydrofolate  (intracellular)
   Genes: SULAZ_0112 or MetaCyc_GHRE_110_MONOMER

2. 5,10-Methylenetetrahydrofolate:dUMP C-methyltransferase, EC 2.1.1.45
   (6R)-5,10-methylenetetrahydrofolate + dUMP ⇌ dTMP + dihydrofolate(2-)  (intracellular)

3. 5,6,7,8-tetrahydrofolate:NADP+ oxidoreductase, EC 1.5.1.3
   H(+) + dihydrofolate(2-) + NADPH ⇌ NADP(+) + (6S)-5,6,7,8-tetrahydrofolate  (intracellular)
   Genes: MetaCyc_GHRE_290_MONOMER

4. 5-methyltetrahydrofolate:NADP+ oxidoreductase, EC 1.5.1.20, 1.7.99.5
   H(+) + (6R)-5,10-methylenetetrahydrofolate + NADPH ⇌ 5-methyltetrahydrofolate(2-) + NADP(+)  (intracellular)
   Genes: SULAZ_0776

5. 5-Methyltetrahydrofolate:L-homocysteine S-methyltransferase, EC 2.1.1.13, 2.1.1.14
   L-methionine zwitterion + (6S)-5,6,7,8-tetrahydrofolate ⇌ homocysteine zwitterion + 5-methyltetrahydrofolate(2-)  (intracellular)
   Genes: SULAZ_0668 or SULAZ_0798 or MetaCyc_GHRE_666_MONOMER

6. 5-methyltetrahydrofolate:NAD+ oxidoreductase, EC 1.5.1.20
   H(+) + NADH(2-) + (6R)-5,10-methylenetetrahydrofolate ⇌ 5-methyltetrahydrofolate(2-) + NAD(+)  (intracellular)
   Genes: SULAZ_0776 or MetaCyc_GHRE_774_MONOMER

7. 5-methyltetrahydrofolate:ferredoxin oxidoreductase, EC 1.5.7.1
   2 H(+) + 2 reduced ferredoxin + (6R)-5,10-methylenetetrahydrofolate ⇌ 2 oxidized ferredoxin + 5-methyltetrahydrofolate(2-)  (intracellular)
   Genes: SULAZ_0776

8. Trimethylsulfonium:tetrahydrofolate N-methyltransferase, EC 2.1.1.19
   H(+) + 5-methyltetrahydrofolate(2-) + dimethyl sulfide ⇌ trimethylsulfonium + (6S)-5,6,7,8-tetrahydrofolate  (intracellular)

9. 10-Formyltetrahydrofolate:5'-phosphoribosylglycinamide formyltransferase, EC 2.1.2.2
   H(+) + N(2)-formyl-N(1)-(5-phospho-D-ribosyl)glycinamide(2-) + (6S)-5,6,7,8-tetrahydrofolate ⇌ 10-formyltetrahydrofolate(2-) + N(1)-(5-phospho-D-ribosyl)glycinamide(1-)  (intracellular)
   Genes: SULAZ_0132 or SULAZ_1477 or SULAZ_0426 or MetaCyc_GHRE_130_MONOMER

10. 10-Formyltetrahydrofolate:5'-phosphoribosyl-5-amino-4-imidazolecarboxamide formyltransferase, EC 2.1.2.3
   10-formyltetrahydrofolate(2-) + 5-amino-1-(5-phospho-D-ribosyl)imidazole-4-carboxamide(2-) ⇌ 5-formamido-1-(5-phospho-D-ribosyl)imidazole-4-carboxamide(2-) + (6S)-5,6,7,8-tetrahydrofolate  (intracellular)
   Genes: SULAZ_0426 or SULAZ_0132 or SULAZ_1477 or MetaCyc_GHRE_423_MONOMER or MetaCyc_GHRE_424_MONOMER

11. 5,10-Methylenetetrahydrofolate:glycine hydroxymethyltransferase, EC 2.1.2.1
   (6R)-5,10-methylenetetrahydrofolate + H2O + glycine ⇌ L-serine + (6S)-5,6,7,8-tetrahydrofolate  (intracellular)
   Genes: SULAZ_1480 or MetaCyc_GHRE_1477_MONOMER

12. R04326, EC 2.1.2.2
   H2O + N(1)-(5-phospho-D-ribosyl)glycinamide(1-) + (6R)-5,10-methenyltetrahydrofolate ⇌ 2 H(+) + N(2)-formyl-N(1)-(5-phospho-D-ribosyl)glycinamide(2-) + (6S)-5,6,7,8-tetrahydrofolate  (intracellular)
   Genes: SULAZ_0132 or SULAZ_1477

13. 10-Formyltetrahydrofolate:L-methionyl-tRNA N-formyltransferase, EC 2.1.2.9
   (6S)-5,6,7,8-tetrahydrofolate + N-formylmethionyl-tRNA(fMet) ⇌ 10-formyltetrahydrofolate(2-) + Met-tRNA(Met)  (intracellular)
   Genes: SULAZ_0409

14. 5,10-Methenyltetrahydrofolate 5-hydrolase (decyclizing), EC 3.5.4.9, 6.3.4.3
   H2O + (6R)-5,10-methenyltetrahydrofolate ⇌ H(+) + 10-formyltetrahydrofolate(2-)  (intracellular)
   Genes: SULAZ_0428 or MetaCyc_GHRE_425_MONOMER

15. Formate:tetrahydrofolate ligase (ADP-forming), EC 3.5.4.9, 6.3.4.3
   ATP + formate + (6S)-5,6,7,8-tetrahydrofolate ⇌ 10-formyltetrahydrofolate(2-) + ADP + phosphate  (intracellular)
   Genes: SULAZ_0132 or SULAZ_0426 or SULAZ_1477 or MetaCyc_GHRE_425_MONOMER

16. 10-Formyltetrahydrofolate amidohydrolase, EC 3.5.1.10
   H2O + 10-formyltetrahydrofolate(2-) ⇌ H(+) + formate + (6S)-5,6,7,8-tetrahydrofolate  (intracellular)

17. 5,10-Methylenetetrahydrofolate:D-alanine 2-hydroxymethyltransferase, EC 2.1.2.7
   D-alanine zwitterion + (6R)-5,10-methylenetetrahydrofolate + H2O ⇌ 2-methylserine zwitterion + (6S)-5,6,7,8-tetrahydrofolate  (intracellular)
   Genes: SULAZ_1480

18. S-aminomethyldihydrolipoylprotein:(6S)-tetrahydrofolate aminomethyltransferase (ammonia-forming), EC 2.1.2.10
   NH4(+) + dihydrolipoylprotein + (6R)-5,10-methylenetetrahydrofolate ⇌ (6S)-5,6,7,8-tetrahydrofolate + S(8)-aminomethyldihydrolipoylprotein  (intracellular)
   Genes: SULAZ_1480

19. 5,10-methylenetetrahydrofolate:NAD+ oxidoreductase, EC 1.5.1.15, 1.5.1.5
   (6R)-5,10-methylenetetrahydrofolate + NAD(+) ⇌ NADH(2-) + (6R)-5,10-methenyltetrahydrofolate  (intracellular)
   Genes: SULAZ_0428 or MetaCyc_GHRE_425_MONOMER

20. 5,10-methylenetetrahydrofolate:NADP+ oxidoreductase, EC 1.5.1.5
   (6R)-5,10-methylenetetrahydrofolate + NADP(+) ⇌ (6R)-5,10-methenyltetrahydrofolate + NADPH  (intracellular)
   Genes: SULAZ_0428 or MetaCyc_GHRE_425_MONOMER

21. 5-Formyltetrahydrofolate cyclo-ligase (ADP-forming), EC 6.3.3.2
   H(+) + ATP + 5-Formyltetrahydrofolate ⇌ H(+) + (6R)-5,10-methenyltetrahydrofolate + ADP + phosphate  (intracellular)
   Genes: SULAZ_0466

Genes: SULAZ_0132, SULAZ_1477, SULAZ_0426, MetaCyc_GHRE_130_MONOMER, MetaCyc_GHRE_423_MONOMER, MetaCyc_GHRE_424_MONOMER, SULAZ_0112, MetaCyc_GHRE_110_MONOMER, SULAZ_1480, MetaCyc_GHRE_1477_MONOMER, SULAZ_0668, SULAZ_0798, MetaCyc_GHRE_666_MONOMER, SULAZ_0776, MetaCyc_GHRE_774_MONOMER, SULAZ_0428, MetaCyc_GHRE_425_MONOMER, SULAZ_0466, SULAZ_0409, MetaCyc_GHRE_290_MONOMER

Subsystem: One carbon pool by folate